Cardiolipin Biosynthesis CL(10:0/16:0/i-17:0/i-22:0) (SMP0178322)

Organism: Homo sapiens
Category: Metabolic

Description:
Cardiolipin (CL) is an important component of the inner mitochondrial membrane where it constitutes about 20% of the total lipid composition. It is essential for the optimal function of numerous enzymes that are involved in mitochondrial energy metabolism (Wikipedia). Cardiolipin biosynthesis occurs mainly in the mitochondria, but there also exists an alternative synthesis route for CDP-diacylglycerol that takes place in the endoplasmic reticulum. This second route may supplement this pathway. All membrane-localized enzymes are coloured dark green in the image. First, dihydroxyacetone phosphate (or glycerone phosphate) from glycolysis is used by the cytosolic enzyme glycerol-3-phosphate dehydrogenase [NAD(+)] to synthesize sn-glycerol 3-phosphate. Second, the mitochondrial outer membrane enzyme glycerol-3-phosphate acyltransferase esterifies an acyl-group to the sn-1 position of sn-glycerol 3-phosphate to form 1-acyl-sn-glycerol 3-phosphate (lysophosphatidic acid or LPA). Third, the enzyme 1-acyl-sn-glycerol-3-phosphate acyltransferase converts LPA into phosphatidic acid (PA or 1,2-diacyl-sn-glycerol 3-phosphate) by esterifying an acyl-group to the sn-2 position of the glycerol backbone. PA is then transferred to the inner mitochondrial membrane to continue cardiolipin synthesis. Fourth, magnesium-dependent phosphatidate cytidylyltransferase catalyzes the conversion of PA into CDP-diacylglycerol. Fifth, CDP-diacylglycerol--glycerol-3-phosphate 3-phosphatidyltransferase synthesizes phosphatidylglycerophosphate (PGP). Sixth, phosphatidylglycerophosphatase and protein-tyrosine phosphatase dephosphorylates PGP to form phosphatidylglycerol (PG). Last, cardiolipin synthase catalyzes the synthesis of cardiolipin by transferring a phosphatidyl group from a second CDP-diacylglycerol to PG. It requires a divalent metal cation cofactor.

Reactions among these elements:
1. Dihydroxyacetone phosphate + NADH => Glycerol 3-phosphate + NAD; catalyst: Glycerol-3-phosphate dehydrogenase [NAD(+)], cytoplasmic (GPD1)
2. Decanoyl-CoA + Glycerol 3-phosphate => Coenzyme A + LysoPA(10:0/0:0); catalyst: Glycerol-3-phosphate acyltransferase (GPAM), glycerol-3-phosphate acyltransferase

Proteins:
Glycerol-3-phosphate dehydrogenase [NAD(+)], cytoplasmic (GPD1, P21695); 1-Acyl-sn-glycerol-3-phosphate acyltransferase epsilon (AGPAT5, Q9NUQ2); Phosphatidate cytidylyltransferase 2 (CDS2, O95674); CDP-diacylglycerol--glycerol-3-phosphate 3-phosphatidyltransferase, mitochondrial (PGS1, Q32NB8); Phosphatidylglycerophosphatase and protein-tyrosine phosphatase 1 (PTPMT1, Q8WUK0); Cardiolipin synthase (CRLS1, Q9UJA2); Glycerol-3-phosphate acyltransferase

Genes in the diagram:
GPAM

Metabolites:
CDP-DG(10:0/16:0); CDP-DG(i-17:0/i-22:0); Coenzyme A; Cytidine monophosphate; Cytidine triphosphate; Decanoyl-CoA; Dihydroxyacetone phosphate; Glycerol 3-phosphate; Hydrogen Ion; LysoPA(10:0/0:0); NAD; NADH; PA(10:0/16:0); PG(16:0/16:0); PGP(10:0/16:0); Phosphate; Pyrophosphate; Water

References:
PMID 16678169, PMID 21173190, PMID 22409430, PMID 16460752, PMID 24549054, PMID 7772607, PMID 14702039, PMID 17974005